One subsystem of 53345.74 (emmamglass/PATHGENN), a genome-scale metabolic model of Enterococcus durans: 18 reactions and 22 genes.
The model file names no subsystems; reactions are grouped by the subsystem or pathway that their identifiers have in BiGG, VMH, KEGG or MetaCyc, so a group may be only a fragment of its pathway.
The model names genes by KEGG entries, such as mps:MPTP_0899. These are probably homologs, not this organism's own genes.

1. L-Aspartate Oxidase, EC 1.4.3.16
   O2 + L-Aspartate → H2O2 + Iminoaspartate  (cytosol)
   Genes: mps:MPTP_0899

2. Quinolinate Synthase, EC 2.5.1.72
   Iminoaspartate + Glycerone-phosphate → 2 H2O + Phosphate + H+ + Quinolinate  (cytosol)
   Genes: edu:LIU_12075

3. NAD diphosphatase, EC 3.6.1.22, 3.6.1.9
   H2O + NAD → AMP + 2 H+ + Nicotinamide ribonucleotide  (cytosol)
   Genes: poc:NCTC13071_01717

4. Nicotinamide ribonucleotide phosphohydrolase, EC 3.1.3.5
   Nicotinamide ribonucleotide + H2O ⇌ N-Ribosylnicotinamide + Phosphate  (cytosol)
   Genes: bana:BARAN1_0251 or gtn:GTNG_2933 or tco:Theco_1499

5. N-Ribosylnicotinamide:orthophosphate ribosyltransferase, EC 2.4.2.1
   Phosphate + N-Ribosylnicotinamide ⇌ H+ + Nicotinamide + Ribose 1-phosphate  (cytosol)
   Genes: edu:LIU_01105 or edu:LIU_01100

6. Nicotinamidase, EC 3.5.1.19, 3.5.1.4
   H2O + Nicotinamide ⇌ NH3 + Niacin  (cytosol)
   Genes: carc:NY10_1468 or tlt:OCC_10179 or tep:TepRe1_1603

7. Nicotinate D-ribonucleoside:orthophosphate ribosyltransferase, EC 2.4.2.1
   Nicotinate D-ribonucleoside + Phosphate ⇌ H+ + Niacin + Ribose 1-phosphate  (cytosol)
   Genes: edu:LIU_01105 or edu:LIU_01100

8. Nicotinate Phosphoribosyltransferase, EC 2.4.2.11
   PPi + Nicotinate ribonucleotide ⇌ PRPP + Niacin  (cytosol)
   Genes: aaxa:NCTC10138_01451 or edu:LIU_12555

9. N-ribosylnicotinamide ribohydrolase, EC 3.2.2.-, 3.2.2.1
   H2O + N-Ribosylnicotinamide → beta-D-Ribofuranose + H+ + Nicotinamide  (cytosol)
   Genes: edu:LIU_11115

10. ATP:N-ribosylnicotinamide 5'-phosphotransferase, EC 2.7.1.22
   ATP + N-Ribosylnicotinamide ⇌ ADP + H+ + Nicotinamide ribonucleotide  (cytosol)
   Genes: smf:Smon_0517

11. Atp:Nicotinamide-Nucleotide Adenylyltransferase, Nucleus, EC 2.7.7.1, 2.7.7.18
   ATP + Nicotinamide ribonucleotide ⇌ NAD + PPi  (cytosol)
   Genes: mul:MUL_3692 or edu:LIU_05830 or smf:Smon_0517 or cpro:CPRO_05830

12. Nicotinamide-D-ribonucleotide amidohydrolase, EC 3.5.1.42
   H2O + Nicotinamide ribonucleotide ⇌ NH3 + Nicotinate ribonucleotide  (cytosol)
   Genes: edu:LIU_02095

13. Nicotinate D-ribonucleotide phosphohydrolase, EC 3.1.3.5
   Nicotinate ribonucleotide + H2O → Nicotinate D-ribonucleoside + Phosphate  (cytosol)
   Genes: bana:BARAN1_0251 or gtn:GTNG_2933 or tco:Theco_1499

14. Atp:Nicotinamide-Nucleotide Adenylyltransferase, Nucleus, EC 2.7.7.1, 2.7.7.18
   ATP + Nicotinate ribonucleotide → Deamido-NAD + PPi  (cytosol)
   Genes: mul:MUL_3692 or edu:LIU_05830 or smf:Smon_0517 or cpro:CPRO_05830

15. Nad(+) Synthetase, EC 6.3.1.5, 6.3.5.1
   ATP + NH3 + Deamido-NAD → NAD + PPi + AMP + 2 H+  (cytosol)
   Genes: edu:LIU_12550

16. Deamino-NAD+ nucleotidohydrolase, EC 3.6.1.22, 3.6.1.9
   H2O + Deamido-NAD ⇌ AMP + 2 H+ + Nicotinate ribonucleotide  (cytosol)
   Genes: poc:NCTC13071_01717

17. Maleamate Amidohydrolase, EC 3.5.1.107
   Maleate + NH3 ⇌ Maleamate + H2O  (cytosol)
   Genes: scya:EJ357_22515

18. Rxnbwi-19.X, EC 2.7.1.23
   ATP + NAD ⇌ NADP + ADP + H+  (cytosol)
   Genes: edu:LIU_12870

Subsystem: Nicotinate and nicotinamide metabolism